Mus musculus (SchroederLabWSU/ecMMU1868-TPS): Transport, extracellular (part 25 of 37)
Organism: Mus musculus
6163 reactions and 291 genes.

- Proton [cytoplasm] + (R)-Lactate [cytoplasm] + 1.47681 prot_Q3TMA0 [cytoplasm] -> Proton [extracellular] + (R)-Lactate [extracellular]. D lactate transport via proton symport (reversible), encoded by Slc16a3.
- Aflatoxin B1 Exo-8,9-Epoxide [extracellular] -> Aflatoxin B1 Exo-8,9-Epoxide [cytoplasm]. Xenobiotic transport, no gene assigned.
- Aflatoxin B1 Exo-8,9-Epoxide [cytoplasm] -> Aflatoxin B1 Exo-8,9-Epoxide [extracellular]. Xenobiotic transport (reversible), no gene assigned.
- Hydroxylated Ebastine [extracellular] -> Hydroxylated Ebastine [cytoplasm]. Xenobiotic transport, no gene assigned.
- Hydroxylated Ebastine [cytoplasm] -> Hydroxylated Ebastine [extracellular]. Xenobiotic transport (reversible), no gene assigned.
- Ebastine [extracellular] -> Ebastine [cytoplasm]. Xenobiotic transport, no gene assigned.
- Ebastine [cytoplasm] -> Ebastine [extracellular]. Xenobiotic transport (reversible), no gene assigned.
- Ecgoninium Methyl Ester [cytoplasm] -> Ecgoninium Methyl Ester [extracellular]. Transport of Succinic Semialdehyde, Extracellular Space, no gene assigned.
- Ecgoninium Methyl Ester [extracellular] -> Ecgoninium Methyl Ester [cytoplasm]. Transport of Succinic Semialdehyde, Extracellular Space (reversible), no gene assigned.
- Omega-3-Arachidonic Acid [extracellular] -> Omega-3-Arachidonic Acid [cytoplasm]. Fatty acid transport via diffusion, no gene assigned.
- Omega-3-Arachidonic Acid [cytoplasm] -> Omega-3-Arachidonic Acid [extracellular]. Fatty acid transport via diffusion (reversible), no gene assigned.
- Adenosine Triphosphate [cytoplasm] + Omega-3-Arachidonic Acid [cytoplasm] + Water [cytoplasm] + 21.3366 prot_Q8BPY1 [cytoplasm] -> Adenosine Diphosphate [cytoplasm] + Omega-3-Arachidonic Acid [extracellular] + Proton [cytoplasm] + Orthophosphate [cytoplasm]. HMR 0359, encoded by Abca1.
- Elaidic carnitine [cytoplasm] -> Elaidic carnitine [extracellular]. Transport of Elaidic Carnitine by Diffusion, no gene assigned.
- Elaidic carnitine [extracellular] -> Elaidic carnitine [cytoplasm]. Transport of Elaidic Carnitine by Diffusion (reversible), no gene assigned.
- Elaidic carnitine [cytoplasm] + Sodium [cytoplasm] -> Elaidic carnitine [extracellular] + Sodium [extracellular]. Transport of Elaidic Carnitine, Sodium Symport, no gene assigned.
- Elaidic carnitine [extracellular] + Sodium [extracellular] -> Elaidic carnitine [cytoplasm] + Sodium [cytoplasm]. Transport of Elaidic Carnitine, Sodium Symport (reversible), no gene assigned.
- (9E)-Octadecenoic Acid [extracellular] + 8.03003 prot_O35488 [cytoplasm] -> (9E)-Octadecenoic Acid [cytoplasm]. Fatty acid transport via diffusion, encoded by Slc27a2.
- (9E)-Octadecenoic Acid [cytoplasm] + 8.03003 prot_O35488 [cytoplasm] -> (9E)-Octadecenoic Acid [extracellular]. Fatty acid transport via diffusion (reversible), encoded by Slc27a2.
- Adenosine Triphosphate [cytoplasm] + (9E)-Octadecenoic Acid [cytoplasm] + Water [cytoplasm] + 75.3647 prot_Q8BPY1 [cytoplasm] -> Adenosine Diphosphate [cytoplasm] + (9E)-Octadecenoic Acid [extracellular] + Proton [cytoplasm] + Orthophosphate [cytoplasm]. ATP-binding Cassette (ABC) TCDB:3.A.1.211.1, encoded by Abca1.
- Estradiol [extracellular] -> Estradiol [cytoplasm]. Transport of Estradiol, no gene assigned.
- Estradiol [cytoplasm] -> Estradiol [extracellular]. Transport of Estradiol (reversible), no gene assigned.
- Adenosine Triphosphate [cytoplasm] + Estriol [cytoplasm] + Water [cytoplasm] -> Adenosine Diphosphate [cytoplasm] + Estriol [extracellular] + Proton [cytoplasm] + Orthophosphate [cytoplasm]. Transport of Estriol, no gene assigned.
- Estriol [extracellular] -> Estriol [cytoplasm]. HMR 9176 (reversible), no gene assigned.
- Estriol [cytoplasm] -> Estriol [extracellular]. HMR 9176, no gene assigned.
- Ethanolamine Phosphate [extracellular] -> Ethanolamine Phosphate [cytoplasm]. Transport of Ethanolamine Phosphate, no gene assigned.
- Ethanolamine Phosphate [cytoplasm] -> Ethanolamine Phosphate [extracellular]. Transport of Ethanolamine Phosphate (reversible), no gene assigned.
- Ethanolamine [extracellular] -> Ethanolamine [cytoplasm]. Ethanolamine transport via diffusion  extracellular, no gene assigned.
- Ethanolamine [cytoplasm] -> Ethanolamine [extracellular]. Ethanolamine transport via diffusion  extracellular (reversible), no gene assigned.
- Ethanol [extracellular] -> Ethanol [cytoplasm]. Ethanol reversible transport, no gene assigned.
- Ethanol [cytoplasm] -> Ethanol [extracellular]. Ethanol reversible transport (reversible), no gene assigned.
- F1Alpha [extracellular] -> F1Alpha [lysosome]. Transport of F1Alpha, Lysosomal, no gene assigned.
- F1Alpha [lysosome] -> F1Alpha [extracellular]. Transport of F1Alpha, Lysosomal (reversible), no gene assigned.
- F1Alpha [extracellular] -> F1Alpha [Golgi]. Transport of F1Alpha, Golgi Apparatus, no gene assigned.
- F1Alpha [Golgi] -> F1Alpha [extracellular]. Transport of F1Alpha, Golgi Apparatus (reversible), no gene assigned.
- Hexadecanoate (N-C16:0) [cytoplasm] + Sodium [cytoplasm] + 224.977 prot_Q3TN26 [cytoplasm] -> Hexadecanoate (N-C16:0) [extracellular] + Sodium [extracellular]. Fatty acid electroneutral transport, encoded by Slc27a1.
- Hexadecanoate (N-C16:0) [extracellular] + Sodium [extracellular] + 224.977 prot_Q3TN26 [cytoplasm] -> Hexadecanoate (N-C16:0) [cytoplasm] + Sodium [cytoplasm]. Fatty acid electroneutral transport (reversible), encoded by Slc27a1.
- Hexadecanoate (N-C16:0) [cytoplasm] + Sodium [cytoplasm] + 2.45276 prot_Q91VE0 [cytoplasm] -> Hexadecanoate (N-C16:0) [extracellular] + Sodium [extracellular]. Fatty acid electroneutral transport, encoded by Slc27a4.
- Hexadecanoate (N-C16:0) [extracellular] + Sodium [extracellular] + 2.45276 prot_Q91VE0 [cytoplasm] -> Hexadecanoate (N-C16:0) [cytoplasm] + Sodium [cytoplasm]. Fatty acid electroneutral transport (reversible), encoded by Slc27a4.
- Hexadecanoate (N-C16:0) [cytoplasm] + Sodium [cytoplasm] + 9.3341 prot_O88561 [cytoplasm] -> Hexadecanoate (N-C16:0) [extracellular] + Sodium [extracellular]. Fatty acid electroneutral transport, encoded by Slc27a3.
- Hexadecanoate (N-C16:0) [extracellular] + Sodium [extracellular] + 9.3341 prot_O88561 [cytoplasm] -> Hexadecanoate (N-C16:0) [cytoplasm] + Sodium [cytoplasm]. Fatty acid electroneutral transport (reversible), encoded by Slc27a3.
- Hexadecanoate (N-C16:0) [cytoplasm] + 312.205 prot_Q4LDG0 [cytoplasm] -> Hexadecanoate (N-C16:0) [extracellular]. Hexadecanoate  n C160  transport in via uniport (reversible), encoded by Slc27a5.
- Hexadecanoate (N-C16:0) [extracellular] + 312.205 prot_Q4LDG0 [cytoplasm] -> Hexadecanoate (N-C16:0) [cytoplasm]. Hexadecanoate  n C160  transport in via uniport, encoded by Slc27a5.
- Adenosine Triphosphate [cytoplasm] + Water [cytoplasm] + Hexadecanoate (N-C16:0) [cytoplasm] + 107.634 prot_Q8BPY1 [cytoplasm] -> Adenosine Diphosphate [cytoplasm] + Proton [cytoplasm] + Hexadecanoate (N-C16:0) [extracellular] + Orthophosphate [cytoplasm]. ATP-binding Cassette (ABC) TCDB:3.A.1.211.1, encoded by Abca1.
- Adenosine Triphosphate [cytoplasm] + Coenzyme A [cytoplasm] + Hexadecanoate (N-C16:0) [extracellular] + 0.43945 prot_Q91VE0 [cytoplasm] -> Adenosine Monophosphate [cytoplasm] + Palmitoyl Coenzyme A (N-C16:0 Coenzyme A) [cytoplasm] + Diphosphate [cytoplasm]. Uptake of Hexadecanoate by the enterocytes (EC 6.2.1.3), encoded by Slc27a4.
- Sodium [cytoplasm] + Octadecenoate (N-C18:1) [cytoplasm] + 54.6966 prot_Q3TN26 [cytoplasm] -> Sodium [extracellular] + Octadecenoate (N-C18:1) [extracellular]. Fatty acid electroneutral transport, encoded by Slc27a1.
- Sodium [extracellular] + Octadecenoate (N-C18:1) [extracellular] + 54.6966 prot_Q3TN26 [cytoplasm] -> Sodium [cytoplasm] + Octadecenoate (N-C18:1) [cytoplasm]. Fatty acid electroneutral transport (reversible), encoded by Slc27a1.
- Octadecenoate (N-C18:1) [cytoplasm] + 138.259 prot_Q4LDG0 [cytoplasm] -> Octadecenoate (N-C18:1) [extracellular]. Octadecenoate  n C181  transport in via uniport (reversible), encoded by Slc27a5.
- Octadecenoate (N-C18:1) [extracellular] + 138.259 prot_Q4LDG0 [cytoplasm] -> Octadecenoate (N-C18:1) [cytoplasm]. Octadecenoate  n C181  transport in via uniport, encoded by Slc27a5.
- Adenosine Triphosphate [cytoplasm] + Water [cytoplasm] + Octadecenoate (N-C18:1) [cytoplasm] + 23.944 prot_Q8BPY1 [cytoplasm] -> Adenosine Diphosphate [cytoplasm] + Proton [cytoplasm] + Octadecenoate (N-C18:1) [extracellular] + Orthophosphate [cytoplasm]. ATP-binding Cassette (ABC) TCDB:3.A.1.211.1, encoded by Abca1.
- Adenosine Triphosphate [cytoplasm] + Coenzyme A [cytoplasm] + Octadecenoate (N-C18:1) [extracellular] + 0.43945 prot_Q91VE0 [cytoplasm] -> Adenosine Monophosphate [cytoplasm] + Octadecenoyl Coenzyme A (N-C18:1 Coenzyme A) [cytoplasm] + Diphosphate [cytoplasm]. Uptake of octadecenoate by the enterocytes, encoded by Slc27a4.
- Sodium [cytoplasm] + Octadecanoate (N-C18:0) [cytoplasm] + 110.872 prot_Q3TN26 [cytoplasm] -> Sodium [extracellular] + Octadecanoate (N-C18:0) [extracellular]. Fatty acid electroneutral transport, encoded by Slc27a1.
- Sodium [extracellular] + Octadecanoate (N-C18:0) [extracellular] + 110.872 prot_Q3TN26 [cytoplasm] -> Sodium [cytoplasm] + Octadecanoate (N-C18:0) [cytoplasm]. Fatty acid electroneutral transport (reversible), encoded by Slc27a1.
- Adenosine Triphosphate [cytoplasm] + Water [cytoplasm] + Octadecanoate (N-C18:0) [cytoplasm] + 65.1214 prot_Q8BPY1 [cytoplasm] -> Adenosine Diphosphate [cytoplasm] + Proton [cytoplasm] + Octadecanoate (N-C18:0) [extracellular] + Orthophosphate [cytoplasm]. HMR 0253, encoded by Abca1.
- Adenosine Triphosphate [cytoplasm] + Coenzyme A [cytoplasm] + Octadecanoate (N-C18:0) [extracellular] + 0.912804 prot_standard [cytoplasm] -> Adenosine Monophosphate [cytoplasm] + Diphosphate [cytoplasm] + Stearoyl Coenzyme A (N-C18:0 Coenzyme A) [cytoplasm]. Uptake of octadecanoate (n-C18:0) by the enterocytes (EC 6.2.1.3), no gene assigned.
- Octadecanoate (N-C18:0) [extracellular] + 164.472 prot_Q4LDG0 [cytoplasm] -> Octadecanoate (N-C18:0) [cytoplasm]. Octadecanoate  n C180  transport in via uniport, encoded by Slc27a5.
- Octadecanoate (N-C18:0) [cytoplasm] + 164.472 prot_Q4LDG0 [cytoplasm] -> Octadecanoate (N-C18:0) [extracellular]. Octadecanoate  n C180  transport in via uniport (reversible), encoded by Slc27a5.
- Lignocerate [cytoplasm] + Sodium [cytoplasm] + 171.12 prot_Q4LDG0 [cytoplasm] -> Lignocerate [extracellular] + Sodium [extracellular]. Fatty acid electroneutral transport, encoded by Slc27a5.
- Lignocerate [extracellular] + Sodium [extracellular] + 171.12 prot_Q4LDG0 [cytoplasm] -> Lignocerate [cytoplasm] + Sodium [cytoplasm]. Fatty acid electroneutral transport (reversible), encoded by Slc27a5.
- Lignocerate [cytoplasm] + Sodium [cytoplasm] + 8.13454 prot_O35488 [cytoplasm] -> Lignocerate [extracellular] + Sodium [extracellular]. Fatty acid electroneutral transport, encoded by Slc27a2.
- Lignocerate [extracellular] + Sodium [extracellular] + 8.13454 prot_O35488 [cytoplasm] -> Lignocerate [cytoplasm] + Sodium [cytoplasm]. Fatty acid electroneutral transport (reversible), encoded by Slc27a2.
- Lignocerate [cytoplasm] + 8.13454 prot_O35488 [cytoplasm] -> Lignocerate [extracellular]. Fatty acid transport via diffusion (reversible), encoded by Slc27a2.
- Adenosine Triphosphate [cytoplasm] + Coenzyme A [cytoplasm] + Lignocerate [extracellular] + 9.46053 prot_Q3TN26 [cytoplasm] -> Adenosine Monophosphate [cytoplasm] + Diphosphate [cytoplasm] + Tetracosanoyl Coenzyme A [cytoplasm]. Lignocerate Transport by FATP, encoded by Slc27a1.
- Adenosine Triphosphate [cytoplasm] + Coenzyme A [cytoplasm] + Lignocerate [extracellular] + 5.5421 prot_O35488 [cytoplasm] -> Adenosine Monophosphate [cytoplasm] + Diphosphate [cytoplasm] + Tetracosanoyl Coenzyme A [cytoplasm]. Lignocerate Transport by FATP, encoded by Slc27a2.
- Lignocerate [extracellular] + 8.13454 prot_O35488 [cytoplasm] -> Lignocerate [cytoplasm]. Fatty acid transport via diffusion, encoded by Slc27a2.
- Adenosine Triphosphate [cytoplasm] + Water [cytoplasm] + Lignocerate [cytoplasm] + 70.2293 prot_Q8BPY1 [cytoplasm] -> Adenosine Diphosphate [cytoplasm] + Proton [cytoplasm] + Lignocerate [extracellular] + Orthophosphate [cytoplasm]. ATP-binding Cassette (ABC) TCDB:3.A.1.211.1, encoded by Abca1.
- D-Fructose 1,6-Bisphosphate [cytoplasm] -> D-Fructose 1,6-Bisphosphate [extracellular]. Transport to Extracellular Space, no gene assigned.
- D-Fructose 1,6-Bisphosphate [extracellular] -> D-Fructose 1,6-Bisphosphate [cytoplasm]. Transport to Extracellular Space (reversible), no gene assigned.
- Formyl-N-Acetyl-5-Methoxykynurenamine [cytoplasm] -> Formyl-N-Acetyl-5-Methoxykynurenamine [extracellular]. Formyl-N-Acetyl-5-Methoxykynurenamine Diffusion, Cytosol, no gene assigned.
- Formyl-N-Acetyl-5-Methoxykynurenamine [extracellular] -> Formyl-N-Acetyl-5-Methoxykynurenamine [cytoplasm]. Formyl-N-Acetyl-5-Methoxykynurenamine Diffusion, Cytosol (reversible), no gene assigned.
- N-Formimidoyl-L-Glutamate [cytoplasm] -> N-Formimidoyl-L-Glutamate [extracellular]. Transport of N-Formimidoyl-L-Glutamate, no gene assigned.
- N-Formimidoyl-L-Glutamate [extracellular] -> N-Formimidoyl-L-Glutamate [cytoplasm]. Transport of N-Formimidoyl-L-Glutamate (reversible), no gene assigned.
- D-Fructose [extracellular] + 161.618 prot_Q2TK25 [cytoplasm] -> D-Fructose [cytoplasm]. D-fructose transport in via uniport, encoded by Slc2a8.
- D-Fructose [cytoplasm] + 161.618 prot_Q2TK25 [cytoplasm] -> D-Fructose [extracellular]. D-fructose transport in via uniport (reversible), encoded by Slc2a8.
- D-Fructose [extracellular] + 0.477685 prot_E9PXR7 [cytoplasm] -> D-Fructose [cytoplasm]. D-fructose transport in via uniport, encoded by Slc2a2.
- D-Fructose [cytoplasm] + 0.477685 prot_E9PXR7 [cytoplasm] -> D-Fructose [extracellular]. D-fructose transport in via uniport (reversible), encoded by Slc2a2.
- D-Fructose [extracellular] + 2.36171 prot_B1ARZ3 [cytoplasm] -> D-Fructose [cytoplasm]. D-fructose transport in via uniport, encoded by Slc2a7.
- D-Fructose [cytoplasm] + 2.36171 prot_B1ARZ3 [cytoplasm] -> D-Fructose [extracellular]. D-fructose transport in via uniport (reversible), encoded by Slc2a7.
- D-Fructose [extracellular] + 1.57894 prot_Q9WV38 [cytoplasm] -> D-Fructose [cytoplasm]. D-fructose transport in via uniport, encoded by Slc2a5.
- D-Fructose [cytoplasm] + 1.57894 prot_Q9WV38 [cytoplasm] -> D-Fructose [extracellular]. D-fructose transport in via uniport (reversible), encoded by Slc2a5.
- D-Fructose [extracellular] + Sodium [extracellular] + 1.75714 prot_F6UXY4 [cytoplasm] -> D-Fructose [cytoplasm] + Sodium [cytoplasm]. D-fructose transport  via sodium cotransport, encoded by Slc5a10.
- D-Fructose [cytoplasm] + Sodium [cytoplasm] + 1.75714 prot_F6UXY4 [cytoplasm] -> D-Fructose [extracellular] + Sodium [extracellular]. D-fructose transport  via sodium cotransport (reversible), encoded by Slc5a10.
- D-Fructose [extracellular] + Sodium [extracellular] + 0.829797 prot_Q8VDT1 [cytoplasm] -> D-Fructose [cytoplasm] + Sodium [cytoplasm]. D-fructose transport  via sodium cotransport, encoded by Slc5a9.
- D-Fructose [cytoplasm] + Sodium [cytoplasm] + 0.829797 prot_Q8VDT1 [cytoplasm] -> D-Fructose [extracellular] + Sodium [extracellular]. D-fructose transport  via sodium cotransport (reversible), encoded by Slc5a9.
- Iii3Fuc-Nlc6Cer [extracellular] -> Iii3Fuc-Nlc6Cer [cytoplasm]. Blood group intracellular transport, no gene assigned.
- Iii3Fuc-Nlc6Cer [cytoplasm] -> Iii3Fuc-Nlc6Cer [extracellular]. Blood group intracellular transport (reversible), no gene assigned.
- Lea Glycolipid [extracellular] -> Lea Glycolipid [cytoplasm]. Blood group intracellular transport, no gene assigned.
- Lea Glycolipid [cytoplasm] -> Lea Glycolipid [extracellular]. Blood group intracellular transport (reversible), no gene assigned.
- (Gal)2 (GalNac)1 (Glc)1 (GlcNac)1 (LFuc)2 (Cer)1 [extracellular] -> (Gal)2 (GalNac)1 (Glc)1 (GlcNac)1 (LFuc)2 (Cer)1 [cytoplasm]. Blood group intracellular transport, no gene assigned.
- (Gal)2 (GalNac)1 (Glc)1 (GlcNac)1 (LFuc)2 (Cer)1 [cytoplasm] -> (Gal)2 (GalNac)1 (Glc)1 (GlcNac)1 (LFuc)2 (Cer)1 [extracellular]. Blood group intracellular transport (reversible), no gene assigned.
- Iv3-A-Neuac,Iii3-A-Fuc-Nlc4Cer [extracellular] -> Iv3-A-Neuac,Iii3-A-Fuc-Nlc4Cer [cytoplasm]. Blood group intracellular transport, no gene assigned.
- Iv3-A-Neuac,Iii3-A-Fuc-Nlc4Cer [cytoplasm] -> Iv3-A-Neuac,Iii3-A-Fuc-Nlc4Cer [extracellular]. Blood group intracellular transport (reversible), no gene assigned.
- Iv3-A-Neu5Ac,Iii4-A-Fuc-Lc4Cer [extracellular] -> Iv3-A-Neu5Ac,Iii4-A-Fuc-Lc4Cer [cytoplasm]. Blood group intracellular transport, no gene assigned.
- Iv3-A-Neu5Ac,Iii4-A-Fuc-Lc4Cer [cytoplasm] -> Iv3-A-Neu5Ac,Iii4-A-Fuc-Lc4Cer [extracellular]. Blood group intracellular transport (reversible), no gene assigned.
- Ley Glycolipid [extracellular] -> Ley Glycolipid [cytoplasm]. Blood group intracellular transport, no gene assigned.
- Ley Glycolipid [cytoplasm] -> Ley Glycolipid [extracellular]. Blood group intracellular transport (reversible), no gene assigned.
- V3Fuc,Iii3Fuc-Nlc6Cer [extracellular] -> V3Fuc,Iii3Fuc-Nlc6Cer [cytoplasm]. Blood group intracellular transport, no gene assigned.
- V3Fuc,Iii3Fuc-Nlc6Cer [cytoplasm] -> V3Fuc,Iii3Fuc-Nlc6Cer [extracellular]. Blood group intracellular transport (reversible), no gene assigned.
- (Gal)4 (Glc)1 (GlcNac)3 (LFuc)3 (Cer)1 [extracellular] -> (Gal)4 (Glc)1 (GlcNac)3 (LFuc)3 (Cer)1 [cytoplasm]. Blood group intracellular transport, no gene assigned.
- (Gal)4 (Glc)1 (GlcNac)3 (LFuc)3 (Cer)1 [cytoplasm] -> (Gal)4 (Glc)1 (GlcNac)3 (LFuc)3 (Cer)1 [extracellular]. Blood group intracellular transport (reversible), no gene assigned.
- (Gal)3 (Glc)1 (GlcNac)2 (LFuc)3 (Cer)1 [extracellular] -> (Gal)3 (Glc)1 (GlcNac)2 (LFuc)3 (Cer)1 [cytoplasm]. Blood group intracellular transport, no gene assigned.
- (Gal)3 (Glc)1 (GlcNac)2 (LFuc)3 (Cer)1 [cytoplasm] -> (Gal)3 (Glc)1 (GlcNac)2 (LFuc)3 (Cer)1 [extracellular]. Blood group intracellular transport (reversible), no gene assigned.
- Leb Glycolipid [extracellular] -> Leb Glycolipid [cytoplasm]. Blood group intracellular transport, no gene assigned.
- Leb Glycolipid [cytoplasm] -> Leb Glycolipid [extracellular]. Blood group intracellular transport (reversible), no gene assigned.
- Lacto-N-Fucopentaosyl Iii Ceramide [extracellular] -> Lacto-N-Fucopentaosyl Iii Ceramide [cytoplasm]. Blood group intracellular transport, no gene assigned.
- Lacto-N-Fucopentaosyl Iii Ceramide [cytoplasm] -> Lacto-N-Fucopentaosyl Iii Ceramide [extracellular]. Blood group intracellular transport (reversible), no gene assigned.
- (Gal)3 (Glc)1 (GlcNac)1 (LFuc)2 (Cer)1 [extracellular] -> (Gal)3 (Glc)1 (GlcNac)1 (LFuc)2 (Cer)1 [cytoplasm]. Blood group intracellular transport, no gene assigned.
- (Gal)3 (Glc)1 (GlcNac)1 (LFuc)2 (Cer)1 [cytoplasm] -> (Gal)3 (Glc)1 (GlcNac)1 (LFuc)2 (Cer)1 [extracellular]. Blood group intracellular transport (reversible), no gene assigned.
- Fucosyl Galactosylgloboside [cytoplasm] -> Fucosyl Galactosylgloboside [extracellular]. Transport of Fucosyl Galactosylgloboside, no gene assigned.
- Fucosyl Galactosylgloboside [extracellular] -> Fucosyl Galactosylgloboside [cytoplasm]. Transport of Fucosyl Galactosylgloboside (reversible), no gene assigned.
- Fumarate [extracellular] -> Fumarate [cytoplasm]. Fumarate transport via diffusion (reversible), no gene assigned.
- Fumarate [cytoplasm] -> Fumarate [extracellular]. Fumarate transport via diffusion (reversible) (reversible), no gene assigned.
- Glycerophosphocholine [extracellular] -> Glycerophosphocholine [cytoplasm]. Glycero 3 phosphocholine transport  extracellular to cytosol, no gene assigned.
- Glycerophosphocholine [cytoplasm] -> Glycerophosphocholine [extracellular]. Glycero 3 phosphocholine transport  extracellular to cytosol (reversible), no gene assigned.
- Gal-GlcNac-Gal Globoside [cytoplasm] -> Gal-GlcNac-Gal Globoside [extracellular]. Transport of Gal-GlcNac-Gal Globoside, no gene assigned.
- Gal-GlcNac-Gal Globoside [extracellular] -> Gal-GlcNac-Gal Globoside [cytoplasm]. Transport of Gal-GlcNac-Gal Globoside (reversible), no gene assigned.
- D-Galactosamine [extracellular] -> D-Galactosamine [cytoplasm]. Galactosamine Import, no gene assigned.
- D-Galactosamine [cytoplasm] -> D-Galactosamine [extracellular]. Galactosamine Import (reversible), no gene assigned.
- (Gal)3 (Glc)1 (GlcNac)1 (LFuc)1 (Cer)1 [extracellular] -> (Gal)3 (Glc)1 (GlcNac)1 (LFuc)1 (Cer)1 [cytoplasm]. Blood group intracellular transport, no gene assigned.
- (Gal)3 (Glc)1 (GlcNac)1 (LFuc)1 (Cer)1 [cytoplasm] -> (Gal)3 (Glc)1 (GlcNac)1 (LFuc)1 (Cer)1 [extracellular]. Blood group intracellular transport (reversible), no gene assigned.
- (Gal)4 (Glc)1 (GlcNac)2 (LFuc)1 (Cer)1 [extracellular] -> (Gal)4 (Glc)1 (GlcNac)2 (LFuc)1 (Cer)1 [cytoplasm]. Blood group intracellular transport, no gene assigned.
- (Gal)4 (Glc)1 (GlcNac)2 (LFuc)1 (Cer)1 [cytoplasm] -> (Gal)4 (Glc)1 (GlcNac)2 (LFuc)1 (Cer)1 [extracellular]. Blood group intracellular transport (reversible), no gene assigned.
- (Gal)6 (Glc)1 (GlcNac)3 (LFuc)2 (Cer)1 [extracellular] -> (Gal)6 (Glc)1 (GlcNac)3 (LFuc)2 (Cer)1 [cytoplasm]. Blood group intracellular transport, no gene assigned.
- (Gal)6 (Glc)1 (GlcNac)3 (LFuc)2 (Cer)1 [cytoplasm] -> (Gal)6 (Glc)1 (GlcNac)3 (LFuc)2 (Cer)1 [extracellular]. Blood group intracellular transport (reversible), no gene assigned.
- Gal-Gal-Gal-Gal-Gal-Glc-Cer [cytoplasm] -> Gal-Gal-Gal-Gal-Gal-Glc-Cer [extracellular]. Transport of Gal-Gal-Gal-Gal-Gal-Glc-Cer, no gene assigned.
- Gal-Gal-Gal-Gal-Gal-Glc-Cer [extracellular] -> Gal-Gal-Gal-Gal-Gal-Glc-Cer [cytoplasm]. Transport of Gal-Gal-Gal-Gal-Gal-Glc-Cer (reversible), no gene assigned.
- Galactosyl Glucosyl Ceramide [extracellular] -> Galactosyl Glucosyl Ceramide [Golgi]. Lactosylceramide Endocytosis, no gene assigned.
- Galactosyl Glucosyl Ceramide [extracellular] -> Galactosyl Glucosyl Ceramide [lysosome]. Lactosylceramide Endocytosis, no gene assigned.
- Adenosine Triphosphate [cytoplasm] + D-Galactose [extracellular] + Water [cytoplasm] + 2 Sodium [extracellular] + 0.955397 prot_O70122 [cytoplasm] -> Adenosine Diphosphate [cytoplasm] + D-Galactose [cytoplasm] + Proton [cytoplasm] + 2 Sodium [cytoplasm] + Orthophosphate [cytoplasm]. Transport of D-Galactose from extracellular space to cytosol of mucosal cells in small intestine, encoded by Slc5a1.
- D-Galactose [cytoplasm] + 45.4551 prot_Q2TK25 [cytoplasm] -> D-Galactose [extracellular]. Galactose transport (uniport) (reversible), encoded by Slc2a8.
- D-Galactose [extracellular] + 45.4551 prot_Q2TK25 [cytoplasm] -> D-Galactose [cytoplasm]. Galactose transport (uniport), encoded by Slc2a8.
- D-Galactose [cytoplasm] + 24.9264 prot_Q8BTM5 [cytoplasm] -> D-Galactose [extracellular]. Galactose transport (uniport) (reversible), encoded by Slc2a1.
- D-Galactose [extracellular] + 24.9264 prot_Q8BTM5 [cytoplasm] -> D-Galactose [cytoplasm]. Galactose transport (uniport), encoded by Slc2a1.
- D-Galactose [cytoplasm] + 1.70251 prot_Q61607 [cytoplasm] -> D-Galactose [extracellular]. Galactose transport (uniport) (reversible), encoded by Slc2a3.
- D-Galactose [extracellular] + 1.70251 prot_Q61607 [cytoplasm] -> D-Galactose [cytoplasm]. Galactose transport (uniport), encoded by Slc2a3.
- D-Galactose [cytoplasm] + 1.37571 prot_E9PXR7 [cytoplasm] -> D-Galactose [extracellular]. Galactose transport (uniport) (reversible), encoded by Slc2a2.
- D-Galactose [extracellular] + 1.37571 prot_E9PXR7 [cytoplasm] -> D-Galactose [cytoplasm]. Galactose transport (uniport), encoded by Slc2a2.
- D-Galactose [cytoplasm] + 49.6412 prot_A2A4V1 [cytoplasm] -> D-Galactose [extracellular]. Galactose transport (uniport) (reversible), encoded by Slc2a10.
- D-Galactose [extracellular] + 49.6412 prot_A2A4V1 [cytoplasm] -> D-Galactose [cytoplasm]. Galactose transport (uniport), encoded by Slc2a10.
- D-Galactose [cytoplasm] + 2 Proton [cytoplasm] + 0.955397 prot_O70122 [cytoplasm] -> D-Galactose [extracellular] + 2 Proton [extracellular]. D-galactose transport  via proton symport (reversible), encoded by Slc5a1.
- D-Galactose [extracellular] + 2 Proton [extracellular] + 0.955397 prot_O70122 [cytoplasm] -> D-Galactose [cytoplasm] + 2 Proton [cytoplasm]. D-galactose transport  via proton symport, encoded by Slc5a1.
- D-Galactose [cytoplasm] + Sodium [cytoplasm] + 4.57086 prot_Q923I7 [cytoplasm] -> D-Galactose [extracellular] + Sodium [extracellular]. Galactose transport via sodium symport (reversible), encoded by Slc5a2.
- D-Galactose [extracellular] + 2 Sodium [extracellular] + 0.955397 prot_O70122 [cytoplasm] -> D-Galactose [cytoplasm] + 2 Sodium [cytoplasm]. Galactose transport via sodium symport, encoded by Slc5a1.
- D-Galactose [cytoplasm] + Sodium [cytoplasm] + 1.34493 prot_Q8VDT1 [cytoplasm] -> D-Galactose [extracellular] + Sodium [extracellular]. Galactose transport via sodium symport (reversible), encoded by Slc5a9.
- D-Galactose [extracellular] + Sodium [extracellular] + 4.57086 prot_Q923I7 [cytoplasm] -> D-Galactose [cytoplasm] + Sodium [cytoplasm]. Galactose transport via sodium symport, encoded by Slc5a2.
- D-Galactose [cytoplasm] + Sodium [cytoplasm] + 2.53174 prot_F6UXY4 [cytoplasm] -> D-Galactose [extracellular] + Sodium [extracellular]. Galactose transport via sodium symport (reversible), encoded by Slc5a10.
- D-Galactose [extracellular] + Sodium [extracellular] + 1.34493 prot_Q8VDT1 [cytoplasm] -> D-Galactose [cytoplasm] + Sodium [cytoplasm]. Galactose transport via sodium symport, encoded by Slc5a9.
- D-Galactose [extracellular] + Sodium [extracellular] + 2.53174 prot_F6UXY4 [cytoplasm] -> D-Galactose [cytoplasm] + Sodium [cytoplasm]. Galactose transport via sodium symport, encoded by Slc5a10.
- Galactitol [cytoplasm] -> Galactitol [extracellular]. Transport of Galactitol, no gene assigned.
- Galactitol [extracellular] -> Galactitol [cytoplasm]. Transport of Galactitol (reversible), no gene assigned.
- D-Glucosamine [extracellular] + 2.77362 prot_Q8BTM5 [cytoplasm] -> D-Glucosamine [cytoplasm]. Glucosamine transport (uniport), encoded by Slc2a1.
- D-Glucosamine [cytoplasm] + 2.77362 prot_Q8BTM5 [cytoplasm] -> D-Glucosamine [extracellular]. Glucosamine transport (uniport) (reversible), encoded by Slc2a1.
- D-Glucosamine [extracellular] + 0.00556535 prot_A0A0G2JDD0 [cytoplasm] -> D-Glucosamine [cytoplasm]. Glucosamine transport (uniport), encoded by Slc2a4.
- D-Glucosamine [cytoplasm] + 0.00556535 prot_A0A0G2JDD0 [cytoplasm] -> D-Glucosamine [extracellular]. Glucosamine transport (uniport) (reversible), encoded by Slc2a4.
- D-Glucosamine [extracellular] + 0.288195 prot_E9PXR7 [cytoplasm] -> D-Glucosamine [cytoplasm]. Glucosamine transport (uniport), encoded by Slc2a2.
- D-Glucosamine [cytoplasm] + 0.288195 prot_E9PXR7 [cytoplasm] -> D-Glucosamine [extracellular]. Glucosamine transport (uniport) (reversible), encoded by Slc2a2.
- Globoside [cytoplasm] -> Globoside [extracellular]. Globoside transport, no gene assigned.
- Globoside [extracellular] -> Globoside [cytoplasm]. Globoside transport (reversible), no gene assigned.
- Gd1Beta [cytoplasm] -> Gd1Beta [extracellular]. Gd1b2 hs transport, no gene assigned.
- Gd1Beta [extracellular] -> Gd1Beta [cytoplasm]. Gd1b2 hs transport (reversible), no gene assigned.
- Gd1C [cytoplasm] -> Gd1C [extracellular]. Gd1c hs  transport, no gene assigned.
- Gd1C [extracellular] -> Gd1C [cytoplasm]. Gd1c hs  transport (reversible), no gene assigned.
- D-Gluconate [cytoplasm] -> D-Gluconate [extracellular]. Assumed Passive Diffusion into Extracellular Space, no gene assigned.
- D-Gluconate [extracellular] -> D-Gluconate [cytoplasm]. Assumed Passive Diffusion into Extracellular Space (reversible), no gene assigned.
- D-Glucarate [extracellular] + 0.503638 prot_Q9WV38 [cytoplasm] -> D-Glucarate [cytoplasm]. Transport by Glut-5 Transporter into Extracellular Space, encoded by Slc2a5.
- D-Glucarate [cytoplasm] + 0.503638 prot_Q9WV38 [cytoplasm] -> D-Glucarate [extracellular]. Transport by Glut-5 Transporter into Extracellular Space (reversible), encoded by Slc2a5.
- D-Glucuronate [extracellular] -> D-Glucuronate [cytoplasm]. Transport of D-Glucuronate, no gene assigned.
- D-Glucuronate [cytoplasm] -> D-Glucuronate [extracellular]. Transport of D-Glucuronate (reversible), no gene assigned.
- Glutaminyl-Asparaginyl-Glutamine [extracellular] + Proton [extracellular] + 1.96396 prot_Q14BA3 [cytoplasm] -> Glutaminyl-Asparaginyl-Glutamine [cytoplasm] + Proton [cytoplasm]. Transport of GlnAsnGln, Extracellular, encoded by Slc15a1.
- Glutaminyl-Asparaginyl-Glutamine [cytoplasm] + Proton [cytoplasm] + 1.96396 prot_Q14BA3 [cytoplasm] -> Glutaminyl-Asparaginyl-Glutamine [extracellular] + Proton [extracellular]. Transport of GlnAsnGln, Extracellular (reversible), encoded by Slc15a1.
- Glutaminyl-Asparaginyl-Glutamine [extracellular] + Proton [extracellular] + 0.150004 prot_Q8VEK9 [cytoplasm] -> Glutaminyl-Asparaginyl-Glutamine [cytoplasm] + Proton [cytoplasm]. Transport of GlnAsnGln, Extracellular, encoded by Slc15a2.
- Glutaminyl-Asparaginyl-Glutamine [cytoplasm] + Proton [cytoplasm] + 0.150004 prot_Q8VEK9 [cytoplasm] -> Glutaminyl-Asparaginyl-Glutamine [extracellular] + Proton [extracellular]. Transport of GlnAsnGln, Extracellular (reversible), encoded by Slc15a2.
- Glutaminyl-Histidyl-Histidine [extracellular] + Proton [extracellular] + 6.04367 prot_Q14BA3 [cytoplasm] -> Glutaminyl-Histidyl-Histidine [cytoplasm] + Proton [cytoplasm]. Transport of GlnHisHis, Extracellular, encoded by Slc15a1.
- Glutaminyl-Histidyl-Histidine [cytoplasm] + Proton [cytoplasm] + 6.04367 prot_Q14BA3 [cytoplasm] -> Glutaminyl-Histidyl-Histidine [extracellular] + Proton [extracellular]. Transport of GlnHisHis, Extracellular (reversible), encoded by Slc15a1.
- Glutaminyl-Histidyl-Histidine [extracellular] + Proton [extracellular] + 0.296488 prot_Q8VEK9 [cytoplasm] -> Glutaminyl-Histidyl-Histidine [cytoplasm] + Proton [cytoplasm]. Transport of GlnHisHis, Extracellular, encoded by Slc15a2.
- Glutaminyl-Histidyl-Histidine [cytoplasm] + Proton [cytoplasm] + 0.296488 prot_Q8VEK9 [cytoplasm] -> Glutaminyl-Histidyl-Histidine [extracellular] + Proton [extracellular]. Transport of GlnHisHis, Extracellular (reversible), encoded by Slc15a2.
- Glutaminyl-Histidyl-Lysine [extracellular] + Proton [extracellular] + 3.05556 prot_Q14BA3 [cytoplasm] -> Glutaminyl-Histidyl-Lysine [cytoplasm] + Proton [cytoplasm]. Transport of GlnHisLys, Extracellular, encoded by Slc15a1.
- Glutaminyl-Histidyl-Lysine [cytoplasm] + Proton [cytoplasm] + 3.05556 prot_Q14BA3 [cytoplasm] -> Glutaminyl-Histidyl-Lysine [extracellular] + Proton [extracellular]. Transport of GlnHisLys, Extracellular (reversible), encoded by Slc15a1.
- Glutaminyl-Histidyl-Lysine [extracellular] + Proton [extracellular] + 0.163925 prot_Q8VEK9 [cytoplasm] -> Glutaminyl-Histidyl-Lysine [cytoplasm] + Proton [cytoplasm]. Transport of GlnHisLys, Extracellular, encoded by Slc15a2.
- Glutaminyl-Histidyl-Lysine [cytoplasm] + Proton [cytoplasm] + 0.163925 prot_Q8VEK9 [cytoplasm] -> Glutaminyl-Histidyl-Lysine [extracellular] + Proton [extracellular]. Transport of GlnHisLys, Extracellular (reversible), encoded by Slc15a2.
- Glutaminyl-Lysyl-Lysine [extracellular] + Proton [extracellular] + 2.85788 prot_Q14BA3 [cytoplasm] -> Glutaminyl-Lysyl-Lysine [cytoplasm] + Proton [cytoplasm]. Transport of GlnLysLys, Extracellular, encoded by Slc15a1.
- Glutaminyl-Lysyl-Lysine [cytoplasm] + Proton [cytoplasm] + 2.85788 prot_Q14BA3 [cytoplasm] -> Glutaminyl-Lysyl-Lysine [extracellular] + Proton [extracellular]. Transport of GlnLysLys, Extracellular (reversible), encoded by Slc15a1.
- Glutaminyl-Lysyl-Lysine [extracellular] + Proton [extracellular] + 0.234655 prot_Q8VEK9 [cytoplasm] -> Glutaminyl-Lysyl-Lysine [cytoplasm] + Proton [cytoplasm]. Transport of GlnLysLys, Extracellular, encoded by Slc15a2.
- Glutaminyl-Lysyl-Lysine [cytoplasm] + Proton [cytoplasm] + 0.234655 prot_Q8VEK9 [cytoplasm] -> Glutaminyl-Lysyl-Lysine [extracellular] + Proton [extracellular]. Transport of GlnLysLys, Extracellular (reversible), encoded by Slc15a2.
- Glutaminyl-Lysyl-Tryptophan [extracellular] + Proton [extracellular] + 3.97119 prot_Q14BA3 [cytoplasm] -> Glutaminyl-Lysyl-Tryptophan [cytoplasm] + Proton [cytoplasm]. Transport of GlnLysTrp, Extracellular, encoded by Slc15a1.
- Glutaminyl-Lysyl-Tryptophan [cytoplasm] + Proton [cytoplasm] + 3.97119 prot_Q14BA3 [cytoplasm] -> Glutaminyl-Lysyl-Tryptophan [extracellular] + Proton [extracellular]. Transport of GlnLysTrp, Extracellular (reversible), encoded by Slc15a1.
- Glutaminyl-Lysyl-Tryptophan [extracellular] + Proton [extracellular] + 0.4008 prot_Q8VEK9 [cytoplasm] -> Glutaminyl-Lysyl-Tryptophan [cytoplasm] + Proton [cytoplasm]. Transport of GlnLysTrp, Extracellular, encoded by Slc15a2.
- Glutaminyl-Lysyl-Tryptophan [cytoplasm] + Proton [cytoplasm] + 0.4008 prot_Q8VEK9 [cytoplasm] -> Glutaminyl-Lysyl-Tryptophan [extracellular] + Proton [extracellular]. Transport of GlnLysTrp, Extracellular (reversible), encoded by Slc15a2.
- Glutaminyl-Prolyl-Glutamate [extracellular] + Proton [extracellular] + 2.35179 prot_Q14BA3 [cytoplasm] -> Glutaminyl-Prolyl-Glutamate [cytoplasm] + Proton [cytoplasm]. Transport of GlnProGlu, Extracellular, encoded by Slc15a1.
- Glutaminyl-Prolyl-Glutamate [cytoplasm] + Proton [cytoplasm] + 2.35179 prot_Q14BA3 [cytoplasm] -> Glutaminyl-Prolyl-Glutamate [extracellular] + Proton [extracellular]. Transport of GlnProGlu, Extracellular (reversible), encoded by Slc15a1.
- Glutaminyl-Prolyl-Glutamate [extracellular] + Proton [extracellular] + 0.812818 prot_Q8VEK9 [cytoplasm] -> Glutaminyl-Prolyl-Glutamate [cytoplasm] + Proton [cytoplasm]. Transport of GlnProGlu, Extracellular, encoded by Slc15a2.
- Glutaminyl-Prolyl-Glutamate [cytoplasm] + Proton [cytoplasm] + 0.812818 prot_Q8VEK9 [cytoplasm] -> Glutaminyl-Prolyl-Glutamate [extracellular] + Proton [extracellular]. Transport of GlnProGlu, Extracellular (reversible), encoded by Slc15a2.
- Glutaminyl-Tryptophanyl-Glutamate [extracellular] + Proton [extracellular] + 2.35179 prot_Q14BA3 [cytoplasm] -> Glutaminyl-Tryptophanyl-Glutamate [cytoplasm] + Proton [cytoplasm]. Transport of GlnTrpGlu, Extracellular, encoded by Slc15a1.
- Glutaminyl-Tryptophanyl-Glutamate [cytoplasm] + Proton [cytoplasm] + 2.35179 prot_Q14BA3 [cytoplasm] -> Glutaminyl-Tryptophanyl-Glutamate [extracellular] + Proton [extracellular]. Transport of GlnTrpGlu, Extracellular (reversible), encoded by Slc15a1.
- Glutaminyl-Tryptophanyl-Glutamate [extracellular] + Proton [extracellular] + 0.812818 prot_Q8VEK9 [cytoplasm] -> Glutaminyl-Tryptophanyl-Glutamate [cytoplasm] + Proton [cytoplasm]. Transport of GlnTrpGlu, Extracellular, encoded by Slc15a2.
- Glutaminyl-Tryptophanyl-Glutamate [cytoplasm] + Proton [cytoplasm] + 0.812818 prot_Q8VEK9 [cytoplasm] -> Glutaminyl-Tryptophanyl-Glutamate [extracellular] + Proton [extracellular]. Transport of GlnTrpGlu, Extracellular (reversible), encoded by Slc15a2.
- Glutaminyl-Tyrosyl-Leucine [extracellular] + Proton [extracellular] + 1.89428 prot_Q14BA3 [cytoplasm] -> Glutaminyl-Tyrosyl-Leucine [cytoplasm] + Proton [cytoplasm]. Transport of GlntyrLeu, Extracellular, encoded by Slc15a1.
- Glutaminyl-Tyrosyl-Leucine [cytoplasm] + Proton [cytoplasm] + 1.89428 prot_Q14BA3 [cytoplasm] -> Glutaminyl-Tyrosyl-Leucine [extracellular] + Proton [extracellular]. Transport of GlntyrLeu, Extracellular (reversible), encoded by Slc15a1.
- Glutaminyl-Tyrosyl-Leucine [extracellular] + Proton [extracellular] + 0.134397 prot_Q8VEK9 [cytoplasm] -> Glutaminyl-Tyrosyl-Leucine [cytoplasm] + Proton [cytoplasm]. Transport of GlntyrLeu, Extracellular, encoded by Slc15a2.
- Glutaminyl-Tyrosyl-Leucine [cytoplasm] + Proton [cytoplasm] + 0.134397 prot_Q8VEK9 [cytoplasm] -> Glutaminyl-Tyrosyl-Leucine [extracellular] + Proton [extracellular]. Transport of GlntyrLeu, Extracellular (reversible), encoded by Slc15a2.
- Glutaminyl-Arginyl-Leucine [extracellular] + Proton [extracellular] + 2.16002 prot_Q14BA3 [cytoplasm] -> Glutaminyl-Arginyl-Leucine [cytoplasm] + Proton [cytoplasm]. Transport of GluArgLeu, Extracellular, encoded by Slc15a1.
- Glutaminyl-Arginyl-Leucine [cytoplasm] + Proton [cytoplasm] + 2.16002 prot_Q14BA3 [cytoplasm] -> Glutaminyl-Arginyl-Leucine [extracellular] + Proton [extracellular]. Transport of GluArgLeu, Extracellular (reversible), encoded by Slc15a1.
- Glutaminyl-Arginyl-Leucine [extracellular] + Proton [extracellular] + 0.20387 prot_Q8VEK9 [cytoplasm] -> Glutaminyl-Arginyl-Leucine [cytoplasm] + Proton [cytoplasm]. Transport of GluArgLeu, Extracellular, encoded by Slc15a2.
- Glutaminyl-Arginyl-Leucine [cytoplasm] + Proton [cytoplasm] + 0.20387 prot_Q8VEK9 [cytoplasm] -> Glutaminyl-Arginyl-Leucine [extracellular] + Proton [extracellular]. Transport of GluArgLeu, Extracellular (reversible), encoded by Slc15a2.
- Glutaminyl-Asparaginyl-Leucine [extracellular] + Proton [extracellular] + 2.11598 prot_Q14BA3 [cytoplasm] -> Glutaminyl-Asparaginyl-Leucine [cytoplasm] + Proton [cytoplasm]. Transport of GluAsnLeu, Extracellular, encoded by Slc15a1.
- Glutaminyl-Asparaginyl-Leucine [cytoplasm] + Proton [cytoplasm] + 2.11598 prot_Q14BA3 [cytoplasm] -> Glutaminyl-Asparaginyl-Leucine [extracellular] + Proton [extracellular]. Transport of GluAsnLeu, Extracellular (reversible), encoded by Slc15a1.